Glycerolipid metabolism in Bifidobacterium breve
Subsystem of 1685.10 (emmamglass/ProbioticsAndWomensHealth), a genome-scale metabolic model of Bifidobacterium breve. It holds 7 reactions and 14 genes.
The model file names no subsystems; reactions are grouped by the subsystem or pathway that their identifiers have in BiGG, VMH, KEGG or MetaCyc, so a group may be only a fragment of its pathway.
The model names genes by KEGG entries, such as ctyk:CTK_C23570. These are probably homologs, not this organism's own genes.

reaction | equation | compartment | EC | gene rule | PMID
rxn06850_c: Phosphatidylglycerol:Membrane-Derived-Oligosaccharide-D-Glucose Glycerophosphotransferase | Diglucosyl-diacylglycerol + Phosphatidylglycerol ⇌ Glycerophosphoglycoglycerolipid + 1,2-Diacyl-sn-glycerol | cytosol | 2.7.8.20 | ctyk:CTK_C23570 or ctet:BN906_02139 or orn:DV701_17895 | -
rxn06139_c: ATP:1,2-diacylglycerol 3-phosphotransferase | ATP + 1,2-Diacyl-sn-glycerol ⇌ 1,2-diacyl-sn-glycerol 3-phosphate + ADP + H+ | cytosol | 2.7.1.107 | apr:Apre_0330 or bdn:BBDE_0205 or bpsc:BBPC_0383 | -
rxn06219_c: UDPglucose:1,2-diacylglycerol 3-D-glucosyltransferase | UDP-glucose + 1,2-Diacyl-sn-glycerol ⇌ Glcbeta1->3acyl2Gro + UDP | cytosol | 2.4.1.157, 2.4.1.336 | blf:BLIF_1654 or tnr:Thena_0183 | -
rxn15667_c: Monoacylglycerol Acylhydrolase | Glyceride + H2O ⇌ Carboxylic acid + H+ + Glycerol | cytosol | 3.1.1.23, 3.1.1.79 | tra:Trad_1870 | -
rxn32139_c: D-Glyceraldehyde:Nad+ Oxidoreductase | H2O + NAD + D-Glyceraldehyde → Glycerate + NADH + 2 H+ | cytosol | 1.2.1.3 | bbrv:B689b_0577 | -
rxn00610_c: Sn-Glycerol-3-Phosphate Phosphohydrolase | Glycerol-3-phosphate + H2O → Glycerol + Phosphate | cytosol | 3.1.3.21 | gom:D7316_01316 or bbrc:B7019_0671 or vpn:A21D_00453 | -
rxn15469_c: Digalactosyl-diacylglycerol galactohydrolase | 2,3-Di-O-acyl-1-O-(6-O-alpha-D-galactosyl-beta-D-galactosyl)-D- glycerol + H2O ⇌ MGDG + alpha-D-Galactose | cytosol | 3.2.1.22 | bbrc:B7019_2060 | -

Genes: ctyk:CTK_C23570, ctet:BN906_02139, orn:DV701_17895, apr:Apre_0330, bdn:BBDE_0205, bpsc:BBPC_0383, blf:BLIF_1654, tnr:Thena_0183, tra:Trad_1870, bbrv:B689b_0577, gom:D7316_01316, bbrc:B7019_0671, vpn:A21D_00453, bbrc:B7019_2060